A KEGG organism pathway
Organism: Escherichia coli O157:H7 Sakai (EHEC) (Prokaryotes > Bacteria > Enterobacteria > Escherichia)
Genes are placed on KEGG's reference pathway by orthology. The organism may not use every step.

Reactions:
  sn-Glycerol 3-phosphate => 1-Acyl-sn-glycerol 3-phosphate. sn-Glycerol 3-phosphate + Acyl-CoA <=> 1-Acyl-sn-glycerol 3-phosphate + CoA (R00851, EC 2.3.1.15). Catalysed by glycerol-3-phosphate O-acyltransferase: plsB (ECs_5024).
  1-Acyl-sn-glycerol 3-phosphate => Phosphatidate. Phosphatidate + CoA <=> 1-Acyl-sn-glycerol 3-phosphate + Acyl-CoA (R02241, EC 2.3.1.51). Catalysed by 1-acyl-sn-glycerol-3-phosphate acyltransferase: plsC (ECs_3902).
  Glycerol => sn-Glycerol 3-phosphate. ATP + Glycerol <=> ADP + sn-Glycerol 3-phosphate (R00847, EC 2.7.1.30). Catalysed by glycerol kinase: glpK (ECs_4851).
  Acyl phosphate + sn-Glycerol 3-phosphate => 1-Acyl-sn-glycerol 3-phosphate. Acyl phosphate + sn-Glycerol 3-phosphate <=> 1-Acyl-sn-glycerol 3-phosphate + Orthophosphate (R12241, EC 2.3.1.275). Catalysed by acyl phosphate:glycerol-3-phosphate acyltransferase: plsY (ECs_3942).
  1,2-Diacyl-sn-glycerol => Phosphatidate. ATP + 1,2-Diacyl-sn-glycerol <=> ADP + Phosphatidate (R02240, EC 2.7.1.107). Catalysed by diacylglycerol kinase (ATP): ECs_1316, dgkA (ECs_5025).
  Digalactosyl-diacylglycerol => 1,2-Diacyl-3-beta-D-galactosyl-sn-glycerol. Digalactosyl-diacylglycerol + H2O <=> 1,2-Diacyl-3-beta-D-galactosyl-sn-glycerol + D-Galactose (R04470, EC 3.2.1.22). Catalysed by alpha-galactosidase: melA (ECs_5101).
  Glycerol <=> Glycerone. Glycerol + NAD+ <=> Glycerone + NADH + H+ (R01034, EC 1.1.1.6). Catalysed by glycerol dehydrogenase: gldA (ECs_4874).
  Glycerone => Glycerone phosphate. Phosphoenolpyruvate + Glycerone <=> Pyruvate + Glycerone phosphate (R01012, EC 2.7.1.121). Catalysed by phosphoenolpyruvate---glycerone phosphotransferase subunit DhaK: dhaK (ECs_1705); phosphoenolpyruvate---glycerone phosphotransferase subunit DhaL: dhaL (ECs_1704); phosphoenolpyruvate---glycerone phosphotransferase subunit DhaM: dhaM (ECs_1703).
  D-Glycerate => 2-Phospho-D-glycerate. D-Glycerate + ATP <=> 2-Phospho-D-glycerate + ADP (R08572, EC 2.7.1.165). Catalysed by glycerate 2-kinase: glxK (ECs_0576), garK (ECs_4002).
  Glycerol <=> D-Glyceraldehyde. Glycerol + NADP+ <=> D-Glyceraldehyde + NADPH + H+ (R01041, EC 1.1.1.2). Catalysed by alcohol dehydrogenase (NADP+): yahK (ECs_0379).
  Acyl-[acyl-carrier protein] => Acyl phosphate. Acyl-[acyl-carrier protein] + Orthophosphate <=> Acyl phosphate + Acyl-carrier protein (R12240, EC 2.3.1.274). Catalysed by phosphate acyltransferase: plsX (ECs_1468).

The pathway described above: Glycerolipid metabolism - Escherichia coli O157:H7 Sakai (EHEC)
KEGG pathway ecs00561
Class: Metabolism > Lipid metabolism
